galactitol degradation in an organism or community that the file does not name
Subsystem of output (mishakula-group/BioEMMA_article), a genome-scale metabolic model of an organism or community that the file does not name. It holds 4 reactions and 8 genes.

reaction | equation | compartment | EC | gene rule | PMID
galactitol-1-phosphate:NAD+ oxidoreductase | NAD + Galactitol 1-phosphate ⇌ NADH + L-Tagatose 6-phosphate | cytosol | 1.1.1.251 | GJPNBCKF_02569 | -
Galactitol-1-phosphate:NAD oxidoreductase | NAD + Galactitol 1-phosphate ⇌ H+ + NADH + D-Tagatose 6-phosphate | cytosol | 1.1.1.251 | GJPNBCKF_02569 | -
ATP:D-tagatose-6-phosphate 1-phosphotransferase | ATP + D-Tagatose 6-phosphate → H+ + ADP + D-Tagatose 1,6-biphosphate | cytosol | 2.7.1.11 | GJPNBCKF_00265 or GJPNBCKF_02647 or GJPNBCKF_03217 | -
D-tagatose 1,6-bisphosphate D-glyceraldehyde-3-phosphate-lyase (glycerone-phosphate-forming) | D-Tagatose 1,6-biphosphate ⇌ Glycerone-phosphate + Glyceraldehyde3-phosphate | cytosol | 4.1.2.40 | (GJPNBCKF_01939 or GJPNBCKF_02573) and (GJPNBCKF_01944 or GJPNBCKF_02574) | -

Genes: GJPNBCKF_01939, GJPNBCKF_02573, GJPNBCKF_01944, GJPNBCKF_02574, GJPNBCKF_00265, GJPNBCKF_02647, GJPNBCKF_03217, GJPNBCKF_02569